The Consensus Genome-Scale Metabolic Model of Kluyveromyces marxianus (LabFisUFV/KmarxianusEthanol): Lysine degradation
Organism: Kluyveromyces marxianus
8 reactions and 11 genes.

1. 2-Oxoadipate:lipoamde 2-oxidoreductase(decarboxylating and acceptor-succinylating) (r_0724), EC 1.2.4.2
   2-oxoadipic acid + enzyme N6-(lipoyl)lysine + 2 H+ → [dihydrolipoyllysine-residue succinyltransferase] S-glutaryldihydrolipoyllysine + carbon dioxide  (mitochondrion)
   Genes: KGD1 [KLMA_60541]

2. Glutaryl-CoA:dihydrolipoamide S-succinyltransferase (r_0725), EC 2.3.1.61
   enzyme N6-(dihydrolipoyl)lysine + glutaryl-CoA ⇌ [dihydrolipoyllysine-residue succinyltransferase] S-glutaryldihydrolipoyllysine + coenzyme A  (mitochondrion)
   Genes: KGD2 [KLMA_50493]

3. L-2-Aminoadipate-6-semialdehyde:NAD+ 6-oxidoreductase (r_0726), EC 1.2.1.31
   H2O + L-allysine + NAD ⇌ 2 H+ + L-2-aminoadipate + NADH  (cytoplasm)
   Genes: LYS2 [KLMA_80299]

4. L-2-Aminoadipate-6-semialdehyde:NADP+ 6-oxidoreductase (r_0727), EC 1.2.1.31
   H2O + L-allysine + NADP(+) ⇌ 2 H+ + L-2-aminoadipate + NADPH  (cytoplasm)
   Genes: LYS2 [KLMA_80299]

5. N6,N6,N6-Trimethyl-L-lysine,2-oxoglutarate:oxygen oxidoreductase (3-hydroxylating) (r_0728), EC 1.14.11.8
   2-oxoglutarate + H+ + N6,N6,N6-trimethyl-L-lysine + oxygen → 3-hydroxy-N6,N6,N6-trimethyl-L-lysine + carbon dioxide + succinate  (cytoplasm)
   Genes: KLMA_10537

6. protein lysine[c]+S-adenosyl-L-methionine[c]<=>protein N6-methyl-L-lysine[c]+S-adenosyl-L-homocysteine[c] (r_0729), EC 2.1.1.43, 2.1.1.59, 2.1.1.60
   protein lysine + S-adenosyl-L-methionine ⇌ H+ + protein N6-methyl-L-lysine + S-adenosyl-L-homocysteine  (cytoplasm)
   Genes: CTM1 [KLMA_20447] or DOT1 [KLMA_40588] or GCD11 [KLMA_60442] or SET1 [KLMA_60252] or SET2 [KLMA_10383] or SET5 [KLMA_10511] or SET6 [KLMA_30450]

7. S-adenosyl-L-methionine:cytochrome-c-L-lysine N6-methyltransferase (r_0730), EC 2.1.1.43, 2.1.1.59, 2.1.1.60
   protein N6-methyl-L-lysine + S-adenosyl-L-methionine ⇌ H+ + protein N6,N6-dimethyl-L-lysine + S-adenosyl-L-homocysteine  (cytoplasm)
   Genes: CTM1 [KLMA_20447] or DOT1 [KLMA_40588] or GCD11 [KLMA_60442] or SET1 [KLMA_60252] or SET2 [KLMA_10383] or SET5 [KLMA_10511] or SET6 [KLMA_30450]

8. S-adenosyl-L-methionine:cytochrome-c-L-lysine N6-methyltransferase (r_0731), EC 2.1.1.43, 2.1.1.59, 2.1.1.60
   protein N6,N6-dimethyl-L-lysine + S-adenosyl-L-methionine → protein N6,N6,N6-trimethyl-L-lysine + S-adenosyl-L-homocysteine  (cytoplasm)
   Genes: DOT1 [KLMA_40588] or GCD11 [KLMA_60442] or SET1 [KLMA_60252] or SET2 [KLMA_10383]

Genes: KGD1, KGD2, LYS2, KLMA_10537, CTM1, DOT1, GCD11, SET1, SET2, SET5, SET6